1262868.0 (lanl/friendlyNets), a genome-scale metabolic model of Cryptobacterium sp. CAG:338: subsystems with one or two reactions
The model file names no subsystems; reactions are grouped by the subsystem or pathway that their identifiers have in BiGG, VMH, KEGG or MetaCyc, so a group may be only a fragment of its pathway.

Benzoate degradation
1. (S)-3-Hydroxybutanoyl-CoA:NADP+ oxidoreductase, EC 1.1.1.157
   NADP + (S)-3-Hydroxybutyryl-CoA ⇌ NADPH + Acetoacetyl-CoA + H+  (cytosol)
   Genes: CDD77594.1
2. 4-Carboxymuconolactone carboxy-lyase, EC 4.1.1.44
   4-Carboxymuconolactone + H+ → 3-oxoadipate-enol-lactone + CO2  (cytosol)
   Genes: CDD76908.1

(aminomethyl)phosphonate degradation
1. diphosphate phosphohydrolase, EC 3.6.1.1
   H2O + PPi → 2 Phosphate + H+  (cytosol)
   Genes: CDD75879.1

L-carnitine degradation I
1. gamma-butyrobetainyl-CoA: carnitine CoA transferase, EC 2.8.3.-, 2.8.3.21
   Carnitine + gamma-butyrobetainyl-CoA ⇌ gamma-butyrobetaine + Carnitinyl-CoA + H+  (cytosol)
   Genes: CDD76290.1

Taurine and hypotaurine metabolism
1. ATP:acetate phosphotransferase, EC 2.7.2.1, 2.7.2.15
   ATP + Acetate ⇌ Acetylphosphate + ADP  (cytosol)
   Genes: CDD76208.1
2. acetyl-CoA:phosphate acetyltransferase, EC 2.3.1.8
   Phosphate + Acetyl-CoA ⇌ CoA + Acetylphosphate  (cytosol)
   Genes: CDD76209.1

Streptomycin biosynthesis
1. dTDPglucose 4,6-hydro-lyase, EC 4.2.1.46
   dTDPglucose → dTDP-4-oxo-6-deoxy-D-glucose + H2O  (cytosol)
   Genes: CDD77952.1
2. dTDP-6-deoxy-L-mannose:NADP+ 4-oxidoreductase, EC 1.1.1.133
   dTDP-rhamnose + NADP ⇌ dTDP-4-oxo-L-rhamnose + NADPH + H+  (cytosol)
   Genes: CDD75928.1

poly(ribitol phosphate) wall teichoic acid biosynthesis I (B. subtilis)
1. UDP-N-acetyl-D-mannosamine:N-acetyl-beta-D-glucosaminyldiphosphoundecaprenol beta-1,4-N-acetylmannosaminyltransferase, EC 2.4.1.187
   UDP-N-acetyl-D-mannosamine + Undecaprenyl diphospho N-acetyl-glucosamine ⇌ N-Acetyl-beta-D-mannosaminyl-1,4-N-acetyl-D- glucosaminyldiphosphoundecaprenol + UDP  (cytosol)
   Genes: CDD78214.1

L-lysine biosynthesis I
1. L-Aspartate-4-semialdehyde hydro-lyase (adding pyruvate and cyclizing), EC 4.2.1.52
   L-Aspartate4-semialdehyde + Pyruvate → Dihydrodipicolinate + 2 H2O + H+  (cytosol)
   Genes: CDD76406.1

Galactose metabolism
1. UDPglucose 4-epimerase, EC 5.1.3.2
   UDP-glucose ⇌ UDP-galactose  (cytosol)
   Genes: CDD77103.1
2. UDP-D-galactopyranose furanomutase, EC 5.4.99.9
   UDP-galactose ⇌ UDP-D-galacto-1,4-furanose  (cytosol)
   Genes: CDD75498.1

Aminoacyl-tRNA biosynthesis
1. L-Proline:tRNA(Pro) ligase (AMP-forming), EC 6.1.1.15
   tRNA(Pro) + ATP + L-Proline → L-Prolyl-tRNA(Pro) + PPi + AMP + 2 H+  (cytosol)
   Genes: CDD76109.1

rubber biosynthesis
1. Farnesyl diphosphate:Isopentenyl diphosphate farnesyl cistransferase, EC 2.5.1.-
   Isopentenyldiphosphate + Farnesyldiphosphate → trans,trans,cis-Geranylgeranyl diphosphate + PPi + H+  (cytosol)
   Genes: CDD76114.1

Butanoate metabolism
1. rxn02527, EC 1.1.1.-
   Butanal + NADH + H+ ⇌ n-Butanol + NAD  (cytosol)
   Genes: CDD77580.1
2. Acetoacetate:CoA ligase (AMP-forming), EC 6.2.1.16
   Acetoacetate + ATP + CoA → PPi + AMP + H+ + Acetoacetyl-CoA  (cytosol)
   Genes: CDD78425.1

glycerol degradation V
1. Phosphoenolpyruvate:glycerone phosphotransferase, EC 2.7.1.121
   Glycerone + Phosphoenolpyruvate ⇌ Pyruvate + Glycerone-phosphate  (cytosol)
   Genes: CDD77288.1

Glutathione metabolism
1. L-cysteinylglycine dipeptidase, EC 3.4.11.1, 3.4.11.2, 3.4.11.23
   H2O + Cys-Gly ⇌ Glycine + L-Cysteine  (cytosol)
   Genes: CDD77900.1 or CDD75773.1
2. glutathione gamma-glutamylaminopeptidase, EC 2.3.2.2, 3.4.19.13
   L-Glutamate + Cys-Gly → H2O + GSH  (cytosol)

ATP biosynthesis
1. F(1)-ATPase, EC 3.6.3.14, 7.1.2.2
   ADP [cytosol] + Phosphate [cytosol] + 4 H+ [extracellular space] ⇌ H2O [cytosol] + ATP [cytosol] + 3 H+ [cytosol]
   Genes: CDD75673.1 or CDD75671.1 or CDD75672.1 or (CDD75674.1 and CDD75677.1 and CDD75676.1 and CDD75678.1 and CDD75675.1)
2. coupling factors (F0, F1 and CF1), EC 3.6.3.14, 7.1.2.2
   ADP [cytosol] + Phosphate [cytosol] + 4 H+ [extracellular space] → H2O [cytosol] + ATP [cytosol] + 3 H+ [cytosol]

aerobic respiration I (cytochrome c)
1. dihydronicotinamide adenine dinucleotide-coenzyme Q reductase, EC 1.6.5.2, 1.6.5.3, 1.6.5.9
   NADH + H+ + Ubiquinone-8 → NAD + Ubiquinol-8  (cytosol)
   Genes: CDD77142.1
2. fumarate reductase complex (i.e. FRD, involved in anaerobic respiration, repressed in aerobic respiration), EC 1.3.5.1, 1.3.99.1
   Succinate + Ubiquinone-8 ⇌ Fumarate + Ubiquinol-8  (cytosol)
   Genes: CDD76702.1 or CDD76705.1 or CDD76707.1

Starch and sucrose metabolism
1. cellobiose glucohydrolase, EC 3.2.1.21, 3.2.1.74
   CELB + H2O → 2 D-Glucose  (cytosol)
   Genes: CDD77152.1

enterobacterial common antigen biosynthesis
1. UDP-N-acetyl-D-glucosamine:undecaprenyl-phosphate N-acetyl-D-glucosamine phosphotransferase, EC 2.7.8.33
   UDP-N-acetylglucosamine + Undecaprenylphosphate ⇌ UMP + Undecaprenyl diphospho N-acetyl-glucosamine  (cytosol)
   Genes: CDD77986.1

Carbon fixation in photosynthetic organisms
1. D-Fructose 6-phosphate:D-glyceraldehyde-3-phosphate glycolaldehyde transferase, EC 2.2.1.1
   D-fructose-6-phosphate + Glyceraldehyde3-phosphate ⇌ D-Xylulose5-phosphate + D-Erythrose4-phosphate  (cytosol)
   Genes: CDD77337.1 or CDD77338.1
2. D-fructose-6-phosphate D-erythrose-4-phosphate-lyase (adding phosphate, acetyl-phosphate-forming), EC 4.1.2.22
   Phosphate + 6-O-phosphonato-beta-D-fructofuranose → H2O + Acetylphosphate + D-Erythrose4-phosphate  (cytosol)

long-chain fatty acid activation
1. acyl-coenzyme A ligase, EC 6.2.1.3
   ATP + CoA + ocdca → strcoa + PPi + AMP + H+  (cytosol)
   Genes: CDD78425.1
2. acyl-coenzyme A ligase, EC 6.2.1.3
   ATP + CoA + Myristic acid → PPi + AMP + H+ + Myristoyl-CoA  (cytosol)
   Genes: CDD78425.1

Carbon fixation pathways in prokaryotes
1. Succinate:(acceptor) oxidoreductase, EC 1.3.99.1
   Fumarate + FADH2 → FAD + Succinate + H+  (cytosol)
   Genes: CDD76707.1

Lipopolysaccharide biosynthesis
1. (R)-3-Hydroxytetradecanoly-[acyl-carrier-protein]:UDP-N-acetyl-glucosamine 3-O-(3-hydroxytetradecanoyl)transferase, EC 2.3.1.129
   UDP-N-acetylglucosamine + H+ + HMA → UDP-3-O-(beta-hydroxymyristoyl)-N-acetylglucosamine + ACP  (cytosol)
   Genes: CDD76973.1 or CDD77802.1

9-decynoate biosynthesis
1. acyl-[acyl-carrier-protein] synthetase  (n-C10:0), EC 6.2.1.20
   Decanoate + ATP + ACP → PPi + AMP + H+ + Decanoyl-ACP  (cytosol)
   Genes: CDD76973.1 or CDD77802.1

superpathway of fucose and rhamnose degradation
1. RXN0-5306, EC 5.1.3.-, 5.1.3.32
   alpha-L-Rhamnose ⇌ beta-L-Rhamnose  (cytosol)
   Genes: CDD75577.1

thiamine diphosphate biosynthesis I (E. coli)
1. thiamin phosphate synthase, EC 2.5.1.3
   (2R,5Z)-4-methyl-5-[2-(phosphonatooxy)ethylidene]-2,5-dihydro-1,3-thiazole-2-carboxylate + 2 H+ + 4-Amino-2-methyl-5-diphosphomethylpyrimidine → CO2 + PPi + Thiamine phosphate  (cytosol)
   Genes: CDD77162.1

prenylated FMNH2 biosynthesis
1. rxn46694_c0, EC 2.5.1.129
   FMNH2 + DMAP ⇌ 3,3,4,5-tetramethyl-7-[(2S,3S,4R)-2,3,4-trihydroxy-5-(phosphonatooxy)pentyl]-2,3-dihydro-1H,7H-naphtho[1,8-fg]pteridine-9,11(8H,10H)-dione + Phosphate  (cytosol)
   Genes: CDD78321.1

S-methyl-5'-thioadenosine degradation III
1. S-methyl-5'-thioadenosine amidohydrolase, EC 3.5.4.31
   5-Methylthioadenosine + H2O + H+ → 5'-Deoxy-5'-methylthioinosine + NH3  (cytosol)
   Genes: CDD78239.1 or CDD78239.1

methylerythritol phosphate pathway I
1. rxn43581_c0, EC 1.17.7.3
   Oxidized-flavodoxins + H2O + 1-Hydroxy-2-methyl-2-butenyl 4-diphosphate ⇌ Reduced-flavodoxins + 2 H+ + 2-C-methyl-D-erythritol2-4-cyclodiphosphate  (cytosol)
   Genes: CDD76110.1

Lysine degradation
1. 6-Amino-2-oxohexanoate cyclation
   2-Oxo-6-aminocaproate → delta1-Piperideine-2-carboxylate + H2O + H+  (cytosol)

Tryptophan metabolism
1. rxn02989
   2-Amino-3-carboxymuconate semialdehyde → Quinolinate + H2O  (cytosol)

L-lysine degradation VII
1. RXN-8243
   H2O2 + 2-Oxo-6-aminocaproate → 5-Aminopentanoate + H2O + CO2  (cytosol)

pyridoxal 5'-phosphate biosynthesis II
1. pyridoxal 5'-phosphate synthase (glutamine hydrolyzing), EC 4.3.3.6
   L-Glutamine + ribose-5-phosphate + Glyceraldehyde3-phosphate → 3 H2O + Phosphate + Pyridoxal phosphate + L-Glutamate + H+  (cytosol)

L-histidine degradation V
1. rxn45106_c0, EC 2.6.1.58
   Pyruvate + L-Histidine → L-Alanine  (cytosol)

mixed acid fermentation
1. phosphate:oxaloacetate carboxy-lyase (phosphorylating), EC 4.1.1.31
   Phosphate + Oxaloacetate → Phosphoenolpyruvate + H2CO3  (cytosol)

L-methionine biosynthesis I
1. rxn41492_c0
   Dehydroalanine → 2-iminiopropanoate  (cytosol)
2. rxn44493_c0
   H2O + 2-iminiopropanoate → NH3 + Pyruvate  (cytosol)

L-cysteine degradation II
1. rxn47875_c0
   L-Cysteine → H+ + H2S + Dehydroalanine  (cytosol)